One subsystem of SRR9220163.asm1 (Gibbons-Lab/2021_microbiome_course_data), a genome-scale metabolic model of an organism or community that the file does not name: 3 reactions and 2 genes.
The model file names no subsystems; reactions are grouped by the subsystem or pathway that their identifiers have in BiGG, VMH, KEGG or MetaCyc, so a group may be only a fragment of its pathway.

1. Acetyl-CoA synthase (propionate), EC 6.2.1.17
   ATP + CoA + Propionate (n-C3:0) => AMP + Propanoyl-CoA + Diphosphate  (cytosol)
   Genes: k141_30_10

2. PACPT_1
   CoA + Propionyladenylate <=> AMP + Propanoyl-CoA  (cytosol)
   Genes: k141_54_115

3. APAT_1
   ATP + Propionate (n-C3:0) <=> Propionyladenylate + Diphosphate  (cytosol)
   Genes: k141_54_115

Subsystem: Propanoate metabolism